Alanine and aspartate metabolism in an organism or community that the file does not name
Subsystem of Mycoplasmatales_NWS_MAG_00008_testmultiplegenomes (TheMEMOLab/SalmonMicrobialGenomeAtlas_SMGA), a genome-scale metabolic model of an organism or community that the file does not name. It holds 3 reactions and 3 genes.

- L-alanine <-> D-alanine in the cytosol. Alanine Racemase (EC 5.1.1.1), encoded by Mycoplasmatales_NWS_MAG_00008__testmultiplegenomes.RAST.CDS.999.
- 2 D-alanine + ATP -> ADP + D-Alanyl-D-alanine + H+ + phosphate in the cytosol. D-alanine--D-alanine ligase (EC 6.3.2.4), encoded by Mycoplasmatales_NWS_MAG_00008__testmultiplegenomes.RAST.CDS.652.
- L-aspartate -> Fumarate + Ammonium in the cytosol. L-aspartase (EC 4.3.1.1), encoded by Mycoplasmatales_NWS_MAG_00008__testmultiplegenomes.RAST.CDS.1301.